Valine, leucine and isoleucine degradation in an organism or community that the file does not name
Subsystem of AAA278I18 (celawson87/reverseEcology), a genome-scale metabolic model of an organism or community that the file does not name. It holds 9 reactions and 4 genes.
The model file names no subsystems; reactions are grouped by the subsystem or pathway that their identifiers have in BiGG, VMH, KEGG or MetaCyc, so a group may be only a fragment of its pathway.

- H2O + Methacrylyl-CoA <-> (S)-3-Hydroxyisobutyryl-CoA in the cytosol. (S)-3-Hydroxyisobutyryl-CoA hydro-lyase (EC 4.2.1.17), encoded by AAA278I18_CDS_1336.
- 2-Oxoglutarate + L-Leucine <-> 4MOP + L-Glutamate in the cytosol. L-Leucine:2-oxoglutarate aminotransferase (EC 2.6.1.42, 2.6.1.6, 2.6.1.67), encoded by AAA278I18_CDS_988.
- 2-Oxoglutarate + L-Isoleucine <-> 3MOP + L-Glutamate in the cytosol. L-Isoleucine:2-oxoglutarate aminotransferase (EC 2.6.1.42), encoded by AAA278I18_CDS_988.
- 2-Oxoglutarate + L-Valine <-> 3-Methyl-2-oxobutanoate + L-Glutamate in the cytosol. L-Valine:2-oxoglutarate aminotransferase (EC 2.6.1.42, 2.6.1.6), encoded by AAA278I18_CDS_988.
- Isovaleryl-CoA + Dihydrolipoamide <-> S-(3-Methylbutanoyl)-dihydrolipoamide-E + CoA in the cytosol. 3-methylbutanoyl-CoA:enzyme N6-(dihydrolipoyl)lysine (EC 2.3.1.168), encoded by AAA278I18_CDS_1349.
- Propionyl-CoA + Acetyl-CoA <-> 2-Methylacetoacetyl-CoA + CoA in the cytosol. Propanoyl-CoA:acetyl-CoA C-acyltransferase (EC 2.3.1.16, 2.3.1.9), encoded by AAA278I18_CDS_1317.
- 2-Methylbutyryl-CoA + Dihydrolipoamide <-> CoA + S-(2-Methylbutanoyl)-dihydrolipoamide-E in the cytosol. (S)-2-methylbutanoyl-CoA:enzyme N6-(dihydrolipoyl)lysine (EC 2.3.1.168), encoded by AAA278I18_CDS_1349.
- 2-methyl-3-hydroxy-butyryl-CoA <-> H2O + Tiglyl-CoA in the cytosol. (2S,3S)-3-Hydroxy-2-methylbutanoyl-CoA hydro-liase (EC 4.2.1.17), encoded by AAA278I18_CDS_1336.
- Isobutyryl-CoA + Dihydrolipoamide <-> CoA + S-(2-Methylpropionyl)-dihydrolipoamide in the cytosol. 2-methylpropanoyl-CoA:enzyme N6-(dihydrolipoyl)lysine (EC 2.3.1.168), encoded by AAA278I18_CDS_1349.

Genes: AAA278I18_CDS_1336, AAA278I18_CDS_988, AAA278I18_CDS_1349, AAA278I18_CDS_1317